1496.3081.PATRIC.KEGGprot.bhi (csbl/cdifficile_diet_interactions): Ubiquinone and other terpenoid-quinone biosynthesis
Organism: an organism or community that the file does not name
15 reactions and 27 genes.
The model file names no subsystems; reactions are grouped by the subsystem or pathway that their identifiers have in BiGG, VMH, KEGG or MetaCyc, so a group may be only a fragment of its pathway.
Identifiers like abao:BEQ56_10890 are KEGG genes, often of other species, which seem to stand in for this genome's matching genes.

1. R05614 (rxn32357_c), EC 2.1.1.64
   2-Octaprenyl-3-methyl-5-hydroxy-6-methoxy-1,4-benzoquinone + S-Adenosyl-L-methionine ⇌ Ubiquinone-8 + S-Adenosyl-homocysteine + 3 H+  (cytosol)
   Genes: abao:BEQ56_10890 or bhan:CGC63_11090 or dmz:X794_02625 or bsaf:BSL056_18985

2. S-Adenosyl-L-Methionine:3-(All-Trans-Octaprenyl)Benzene-1,2-Diol 2-O-Methyltransferase (rxn03395_c), EC 2.1.1.222
   2-Octaprenyl-6-hydroxyphenol + S-Adenosyl-L-methionine ⇌ 2-Octaprenyl-6-methoxyphenol + S-Adenosyl-homocysteine + H+  (cytosol)
   Genes: abao:BEQ56_10890 or bhan:CGC63_11090 or dmz:X794_02625 or bsaf:BSL056_18985

3. S-Adenosyl-L-Methionine:3-Polyprenylcatechol 1-O-Methyltransferase; (rxn33220_c), EC 2.1.1.-, 2.1.1.222
   3-Polyprenylcatechol + S-Adenosyl-L-methionine ⇌ 2-Polyprenyl-6-methoxyphenol + S-Adenosyl-homocysteine + H+  (cytosol)
   Genes: abao:BEQ56_10890 or bhan:CGC63_11090 or dmz:X794_02625 or bsaf:BSL056_18985

4. R08781 (rxn15785_c), EC 2.1.1.114, 2.1.1.64
   2-Polyprenyl-3-methyl-5-hydroxy-6-methoxy-1,4-benzoquinone + S-Adenosyl-L-methionine ⇌ Q + S-Adenosyl-homocysteine  (cytosol)
   Genes: abao:BEQ56_10890 or bhan:CGC63_11090 or dmz:X794_02625 or bsaf:BSL056_18985

5. R08774 (rxn15783_c), EC 2.1.1.201
   2-Polyprenyl-6-methoxy-1,4-benzoquinone + S-Adenosyl-L-methionine ⇌ 2-Polyprenyl-3-methyl-6-methoxy-1,4-benzoquinone + S-Adenosyl-homocysteine + H+  (cytosol)
   Genes: cly:Celly_0646 or abat:CFX1CAM_1193 or ppac:PAP_00210

6. S-Adenosyl-L-Methione:Demethylmenaquinone Methyltransferase (rxn06831_c), EC 2.1.1.163
   2dmmq7 + S-Adenosyl-L-methionine ⇌ S-Adenosyl-homocysteine + H+ + mql7  (cytosol)
   Genes: cly:Celly_0646 or abat:CFX1CAM_1193 or ppac:PAP_00210

7. S-adenosyl-L-methione:demethylmenaquinol methyltransferase (rxn16584_c), EC 2.1.1.163
   Demethylmenaquinol + S-Adenosyl-L-methionine ⇌ S-Adenosyl-homocysteine + H+ + Menaquinol  (cytosol)
   Genes: cly:Celly_0646 or abat:CFX1CAM_1193 or ppac:PAP_00210

8. Nadh:Menaquinone Oxidoreductase (rxn11156_c), EC 1.6.5.2
   NADH + H+ + mql7 ⇌ NAD + Menaquinol  (cytosol)
   Genes: cdf:CD630_08100 or pdc:CDIF630_01622 or mhi:Mhar_2273 or bbp:BBPR_1114 or faq:G5B39_00275 or dto:TOL2_C35980 or dwd:DSCW_49790 or dat:HRM2_16600

9. Tyrosine Transaminase (rxn37937_c), EC 2.6.1.1, 2.6.1.5, 2.6.1.57
   L-Tyrosine + 2-Oxoglutarate ⇌ p-hydroxyphenylpyruvate + L-Glutamate  (cytosol)
   Genes: cdf:CD630_01070 or cdf:CD630_13390 or pdc:CDIF630_03092 or tep:TepRe1_2041 or cdf:CD630_22000 or cdf:CD630_23820 or mdv:C5Q96_00430 or cdf:CD630_15490

10. 4-Hydroxyphenylpyruvate-Dioxygenase-Rxn.E (rxn37995_c), EC 1.13.11.27
   O2 + p-hydroxyphenylpyruvate → Homogentisate + CO2  (cytosol)
   Genes: eta:ETA_15010

11. RXN-2562 (rxn23800_c), EC 2.1.1.95
   delta-Tocopherol + S-Adenosyl-L-methionine → beta-Tocopherol + S-Adenosyl-homocysteine + H+  (cytosol)
   Genes: syp:SYNPCC7002_A1791 or plp:Ple7327_2620

12. S-adenosyl-L-methionine:gamma-tocopherol 5-O-methyltransferase (rxn27334_c), EC 2.1.1.95
   gamma-Tocopherol + S-Adenosyl-L-methionine → Vitamin E + S-Adenosyl-homocysteine + H+  (cytosol)
   Genes: syp:SYNPCC7002_A1791 or plp:Ple7327_2620

13. rxn03397_c, EC 2.1.1.201
   2-Octaprenyl-6-methoxy-1,4-benzoquinone + S-Adenosyl-L-methionine → 2-Octaprenyl-3-methyl-6-methoxy-1,4-benzoquinone + S-Adenosyl-homocysteine + H+  (cytosol)
   Genes: cly:Celly_0646 or abat:CFX1CAM_1193 or ppac:PAP_00210

14. rxn04674 (rxn04674_c), EC 2.1.1.163
   Demethylphylloquinone + S-Adenosyl-L-methionine → Vitamin K1 + S-Adenosyl-homocysteine + H+  (cytosol)
   Genes: cly:Celly_0646 or abat:CFX1CAM_1193 or ppac:PAP_00210

15. 4-hydroxy-3-polyprenylbenzoate carboxy-lyase (rxn33766_c), EC 4.1.1.-
   2-Polyprenylphenol + CO2 ⇌ 4-Hydroxy-3-polyprenylbenzoate + H+  (cytosol)
   Genes: din:Selin_2041